Cardiolipin Biosynthesis CL(12:0/14:0/18:0/26:0) (PW006264)

Organism: Saccharomyces cerevisiae S288C
Source: YMDB

Reactions of these enzymes among the pathway's metabolites
1. PA(12:0/14:0) + Hydrogen Ion + Cytidine triphosphate => Pyrophosphate + CDP-DG(12:0/14:0); enzyme: Phosphatidate cytidylyltransferase (CDS1), Phosphatidate cytidylyltransferase, mitochondrial (TAM41)
2. CDP-DG(12:0/14:0) + Glycerol 3-phosphate => PGP(16:0/16:0) + Hydrogen Ion + Cytidine monophosphate; enzyme: CDP-diacylglycerol--glycerol-3-phosphate 3-phosphatidyltransferase (PGS1)
3. PGP(16:0/16:0) + water => phosphate + PG(16:0/16:0); enzyme: Phosphatidylglycerophosphatase GEP4, mitochondrial (GEP4)
4. PG(16:0/16:0) + CDP-DG(18:0/26:0) => Cytidine monophosphate + Hydrogen Ion + CL(12:0/14:0/18:0/26:0); enzyme: Cardiolipin synthase (CRD1)
5. CL(12:0/14:0/18:0/26:0) => 1-MLCL(0:0/12:0/14:0/18:0); enzyme: Cld1p (N1P9W4)
6. 2-MLCL(12:0/14:0/18:0/0:0) => CL(12:0/14:0/18:0/26:0); enzyme: Taz1p (N1NWI7)

Proteins
Probable 1-acyl-sn-glycerol-3-phosphate acyltransferase (SLC1, YDL052C, P33333); Glycerol-3-phosphate O-acyltransferase 1 (GPT1, YBL011W, P32784); Glycerol-3-phosphate O-acyltransferase 2 (GPT2, YKR067W, P36148); Lysophospholipid acyltransferase (ALE1, YOR175C, Q08548); CDP-diacylglycerol--glycerol-3-phosphate 3-phosphatidyltransferase (PGS1, YCL004W, P25578); Phosphatidate cytidylyltransferase (CDS1, YBR029C, P38221); Cardiolipin synthase (CRD1, YDL142C, Q07560); Lipase 5 (TGL5, YOR081C, Q12043); Lipase 4 (TGL4, YKR089C, P36165); Phosphatidylglycerophosphatase GEP4, mitochondrial (GEP4, YHR100C, P38812); Taz1p (N1NWI7); Cld1p (N1P9W4); Mitochondrial distribution and morphology protein 35 (MDM35, YKL053C-A, O60200); Mitochondrial distribution and morphology protein 10 (MDM10, YAL010C, P18409); Maintenance of mitochondrial morphology protein 1 (MMM1, YLL006W, P41800); Mitochondrial distribution and morphology protein 34 (MDM34, YGL219C, P53083); Phosphatidate cytidylyltransferase, mitochondrial (TAM41, YGR046W, P53230); Protein UPS1, mitochondrial (UPS1, YLR193C, Q05776); Lysophosphatidic acid:oleoyl-CoA acyltransferase 1 (LOA1, YPR139C, Q06508); Mitochondrial distribution and morphology protein 12 (MDM12, YOL009C, Q92328)

Metabolites
Coenzyme A; Glycerol 3-phosphate; Pyrophosphate; LPA(16:0/0:0); Cytidine triphosphate; Palmityl-CoA; Dihydroxyacetone phosphate; Cytidine monophosphate; NADPH; NADP; hexadec-2-enoyl-CoA; palmitoyl-CoA; hydron; water; phosphate; PA(16:0/16:1(9Z)); CL(12:0/14:0/18:0/26:0); 1-MLCL(0:0/12:0/14:0/18:0); 2-MLCL(12:0/14:0/18:0/0:0); CDP-DG(12:0/14:0); CDP-DG(18:0/26:0); PA(12:0/14:0); PGP(16:0/16:0); PG(16:0/16:0); Glycerone phosphate